One subsystem of bin17.mdl (vicru93/Community-scale-metabolic-modelling-in-AD), a genome-scale metabolic model of an organism or community that the file does not name: 7 reactions and 8 genes.
The model file names no subsystems; reactions are grouped by the subsystem or pathway that their identifiers have in BiGG, VMH, KEGG or MetaCyc, so a group may be only a fragment of its pathway.

reaction | equation | compartment | EC | gene rule | PMID
ATP:D-ribose 5-phosphotransferase | ATP + D-Ribose => ADP + H+ + ribose-5-phosphate | cytosol | 2.7.1.15 | g_UBA5348.CDS.115 and g_UBA5348.CDS.115_mRNA | -
D-ribose-5-phosphate aldose-ketose-isomerase | ribose-5-phosphate <=> D-Ribulose5-phosphate | cytosol | 5.3.1.6 | g_UBA5348.CDS.830 and g_UBA5348.CDS.830_mRNA | -
D-Ribulose-5-phosphate 3-epimerase | D-Ribulose5-phosphate <=> D-Xylulose5-phosphate | cytosol | 5.1.3.1 | g_UBA5348.CDS.205 and g_UBA5348.CDS.205_mRNA | -
Sedoheptulose-7-phosphate:D-glyceraldehyde-3-phosphate glycolaldehyde transferase | Glyceraldehyde3-phosphate + Sedoheptulose7-phosphate <=> ribose-5-phosphate + D-Xylulose5-phosphate | cytosol | 2.2.1.1 | g_UBA5348.CDS.1063_mRNA and g_UBA5348.CDS.1063 | -
ATP:D-ribose-5-phosphate diphosphotransferase | ATP + ribose-5-phosphate => AMP + H+ + PRPP | cytosol | 2.7.6.1 | - | -
Deoxyribokinase | ADP + H+ + deoxyribose-5-phosphate <=> ATP + Thyminose | cytosol | 2.7.1.15 | g_UBA5348.CDS.115 and g_UBA5348.CDS.115_mRNA | -
sedoheptulose-7-phosphate:D-glyceraldehyde-3-phosphate glyceronetransferase | Glyceraldehyde3-phosphate + Sedoheptulose7-phosphate => D-fructose-6-phosphate + D-Erythrose4-phosphate | cytosol | 2.2.1.2 | - | -

Subsystem: Pentose phosphate pathway